One subsystem of blankName (saracardoso/Metabolic_Models), a genome-scale metabolic model of Homo sapiens: 4034 reactions and 586 genes (part 13 of 22).

2150. MAR08844
   1D-myo-inositol-bisdiphosphate-tetrakisphosphate [cytosol] → 1D-myo-inositol-bisdiphosphate-tetrakisphosphate [nucleus]
   MetaNetX MNXR101585 Closed in the default model.

2151. MAR08845
   triphosphate [cytosol] ⇌ triphosphate [nucleus]
   MetaNetX MNXR103133

2152. MAR08909
   IDP [cytosol] → IDP [nucleus]
   MetaNetX MNXR100809 Closed in the default model.

2153. MAR09673
   tetrahydrobiopterin [nucleus] ⇌ tetrahydrobiopterin [cytosol]

2154. Transport of 5,6,7,8-Tetrahydrobiopterin
   tetrahydrobiopterin [cytosol] ⇌ tetrahydrobiopterin [extracellular]
   Evidence: PMID 24870542

2155. MAR09674
   1,2-diacylglycerol-LD-TAG pool [nucleus] → 1,2-diacylglycerol-LD-TAG pool [cytosol] Closed in the default model.

2156. Diacylglycerol Transport, EC 2.7.1.107
   1,2-diacylglycerol-LD-TAG pool [extracellular] ⇌ 1,2-diacylglycerol-LD-TAG pool [cytosol]
   MetaNetX MNXR97133

2157. MAR00791
   D-galactosyl-N-acylsphingosine [cytosol] ⇌ D-galactosyl-N-acylsphingosine [lysosome]
   MetaNetX MNXR100012

2158. MAR00796
   SM pool [cytosol] ⇌ SM pool [lysosome]
   MetaNetX MNXR104488

2159. MAR05249
   SM pool [lysosome] → SM pool [endoplasmic reticulum]

2160. MAR00798
   sphingosine [cytosol] ⇌ sphingosine [lysosome]
   MetaNetX MNXR104484

2161. MAR00802
   globotriaosylceramide [cytosol] ⇌ globotriaosylceramide [lysosome]
   MetaNetX MNXR100012

2162. MAR00831
   GM1 [cytosol] → GM1 [lysosome] Closed in the default model.

2163. MAR00913
   psychosine [cytosol] → psychosine [lysosome] Closed in the default model.

2164. MAR00929
   PAPS [cytosol] → PAPS [lysosome] Closed in the default model.

2165. MAR02087
   4-hydroxy-17beta-estradiol [cytosol] → 4-hydroxy-17beta-estradiol [lysosome] Closed in the default model.

2166. MAR02090
   17beta-estradiol-3,4-semiquinone [cytosol] → 17beta-estradiol-3,4-semiquinone [lysosome] Closed in the default model.

2167. MAR02101
   17beta-estradiol-2,3-semiquinone [cytosol] → 17beta-estradiol-2,3-semiquinone [lysosome] Closed in the default model.

2168. MAR03987
   chitobiose [extracellular] → chitobiose [lysosome]
   Evidence: PMID 17267599
   MetaNetX MNXR96669

2169. MAR04887
   H2O [cytosol] → H2O [lysosome]
   Evidence: PMID 3888072, 4684694
   MetaNetX MNXR98641

2170. MAR04907
   ADP [lysosome] + ATP [cytosol] → ADP [cytosol] + ATP [lysosome]
   Genes: NME1-NME2 or NME3 or NME4 or NME5 or NME7 or AK9 or NME6 or NME1 or NME2
   Evidence: PMID 1459, 18406340, 8132483, 14598172
   KEGG R00124

2171. MAR04962
   N-acetylglucosamine [lysosome] → N-acetylglucosamine [cytosol]
   Evidence: PMID 3988731, 6706970, 7050120
   MetaNetX MNXR95252

2172. MAR04960
   N-acetylglucosamine [cytosol] → N-acetylglucosamine [endoplasmic reticulum]
   Evidence: PMID 3988731, 6706970, 7050120
   MetaNetX MNXR95252 Closed in the default model.

2173. MAR05047
   Pi [lysosome] → Pi [cytosol]
   Genes: SLC25A19
   Evidence: PMID 8691743
   MetaNetX MNXR102871

2174. MAR05048
   arginine [lysosome] → arginine [cytosol]
   Genes: SLC36A1
   Evidence: PMID 17466261, 7718542, 10049700, 10072483, 10391915, 10574970, 11004451, 11311135, 11389679, 11557028, 11564694, 11742812, 11827462, 12117417, 12824232, 14574404, 14770310, 7690540, 9751058, 9759917, 12883891, 16288981, 1904693, 4424190, 6432599, 9868191, 15465786, 16082501

2175. MAR05049
   asparagine [lysosome] → asparagine [cytosol]
   Genes: SLC36A1
   Evidence: PMID 11452978

2176. MAR05050
   aspartate [lysosome] → aspartate [cytosol]
   Genes: SLC36A1

2177. MAR05051
   cysteine [lysosome] → cysteine [cytosol]
   Genes: SLC36A1
   Evidence: PMID 911815

2178. MAR05052
   glutamine [lysosome] → glutamine [cytosol]
   Genes: SLC36A1
   Evidence: PMID 11311135, 11742806, 15280038, 16785209, 9829974

2179. MAR05053
   glycine [lysosome] → glycine [cytosol]
   Genes: SLC36A1
   Evidence: PMID 16171773, 911815
   MetaNetX MNXR100368 Closed in the default model.

2180. MAR05054
   histidine [lysosome] → histidine [cytosol]
   Genes: SLC36A1
   Evidence: PMID 14770310, 11004451, 15465786, 16082501, 17466261, 7718542, 10049700, 10072483, 10391915, 10574970, 11311135, 11389679, 11557028, 11564694, 11742812, 11827462, 12117417, 12824232, 14574404, 7690540, 9751058, 9759917, 12883891, 16288981, 1904693, 4424190, 6432599, 9868191
   MetaNetX MNXR100649 Closed in the default model.

2181. MAR05055
   leucine [lysosome] → leucine [cytosol]
   Genes: SLC36A1
   Evidence: PMID 911815, 12930836, 16288981

2182. MAR05056
   lysine [lysosome] → lysine [cytosol]
   Genes: SLC36A1
   Evidence: PMID 17466261, 7718542, 10049700, 10072483, 10391915, 10574970, 11004451, 11311135, 11389679, 11557028, 11564694, 11742812, 11827462, 12117417, 12824232, 14574404, 14770310, 7690540, 9751058, 9759917, 12883891, 16288981, 1904693, 4424190, 6432599, 9868191, 15465786, 16082501

2183. MAR05057
   methionine [lysosome] → methionine [cytosol]
   Genes: SLC36A1
   Evidence: PMID 12930836, 16288981, 911815, 10049700, 10574970, 11389679, 11557028, 11564694, 12824232, 14574404

2184. MAR05058
   phenylalanine [lysosome] → phenylalanine [cytosol]
   Genes: SLC36A1
   Evidence: PMID 10049700, 10574970, 11389679, 11557028, 11564694, 12824232, 14574404

2185. MAR05059
   proline [lysosome] → proline [cytosol]
   Genes: SLC36A1
   Evidence: PMID 11004451, 911815
   MetaNetX MNXR103211 Closed in the default model.

2186. MAR05060
   serine [lysosome] → serine [cytosol]
   Genes: SLC36A1
   Evidence: PMID 11004451, 911815

2187. MAR05061
   tryptophan [lysosome] → tryptophan [cytosol]
   Genes: SLC36A1

2188. MAR05062
   tyrosine [lysosome] → tyrosine [cytosol]
   Genes: OCA2 or SLC36A1
   Evidence: PMID 12930836, 16288981, 911815, 10049700, 10574970, 11389679, 11557028, 11564694, 12824232, 14574404

2189. MAR05063
   valine [lysosome] → valine [cytosol]
   Genes: SLC36A1

2190. MAR05064
   alanine [lysosome] → alanine [cytosol]
   Genes: SLC36A1
   Evidence: PMID 4684694, 911815
   MetaNetX MNXR95704 Closed in the default model.

2191. MAR05065
   isoleucine [lysosome] → isoleucine [cytosol]
   Genes: SLC36A1
   Evidence: PMID 11004451, 11078698, 11311135, 11742806, 16785209, 911815

2192. MAR05066
   threonine [lysosome] → threonine [cytosol]
   Genes: SLC36A1
   Evidence: PMID 911815

2193. MAR05067
   glutamate [lysosome] → glutamate [cytosol]
   Genes: SLC36A1
   MetaNetX MNXR100301

2194. MAR05226
   GM2A [cytosol] → GM2A [lysosome] Closed in the default model.

2195. MAR05228
   apocytochrome-C [cytosol] → apocytochrome-C [lysosome] Closed in the default model.

2196. MAR05230
   LPL [cytosol] → LPL [lysosome] Closed in the default model.

2197. MAR07199
   [protein]-L-serine [cytosol] → [protein]-L-serine [lysosome] Closed in the default model.

2198. MAR07198
   [protein]-L-serine [lysosome] ⇌ [protein]-L-serine [endoplasmic reticulum]

2199. MAR07432
   [protein]-L-serine [Golgi apparatus] ⇌ [protein]-L-serine [lysosome]
   MetaNetX MNXR104656

2200. MAR07252
   D-xylose [lysosome] → D-xylose [cytosol]
   MetaNetX MNXR105270

2201. MAR08867
   D-xylose [cytosol] ⇌ D-xylose [extracellular]
   Genes: SLC2A3
   MetaNetX MNXR105270

2202. MAR07283
   [protein]-L-asparagine [cytosol] ⇌ [protein]-L-asparagine [lysosome]

2203. MAR07284
   [protein]-L-asparagine [lysosome] ⇌ [protein]-L-asparagine [endoplasmic reticulum]

2204. MAR07430
   mannose [lysosome] → mannose [cytosol]
   MetaNetX MNXR101402

2205. MAR04973
   mannose [cytosol] ⇌ mannose [extracellular]
   Genes: SLC2A3 or SLC2A1 or SLC2A2
   Evidence: PMID 12750891
   MetaNetX MNXR101402

2206. MAR04975
   mannose [extracellular] + Na+ [extracellular] → mannose [cytosol] + Na+ [cytosol]
   Genes: SLC5A9
   MetaNetX MNXR101404 Closed in the default model.

2207. MAR07470
   UDP-N-acetyl-D-galactosamine [cytosol] ⇌ UDP-N-acetyl-D-galactosamine [lysosome]
   MetaNetX MNXR105046

2208. MAR07711
   AMP [cytosol] → AMP [lysosome] Closed in the default model.

2209. MAR07720
   CMP [cytosol] → CMP [lysosome] Closed in the default model.

2210. MAR07724
   dTMP [cytosol] → dTMP [lysosome] Closed in the default model.

2211. MAR07730
   CoA [cytosol] ⇌ CoA [lysosome]
   MetaNetX MNXR96815

2212. MAR07732
   dephospho-CoA [cytosol] ⇌ dephospho-CoA [lysosome]
   MetaNetX MNXR97764

2213. MAR07762
   H2O2 [cytosol] → H2O2 [lysosome]
   MetaNetX MNXR98640 Closed in the default model.

2214. MAR07799
   ATP [cytosol] + 3 H+ [cytosol] + H2O [cytosol] → ADP [cytosol] + 4 H+ [lysosome] + Pi [cytosol]
   Genes: ATP6V0A1 or ATP6V1H or ATP6AP1 or ATP6V0A4 or TCIRG1 or ATP6V0B or ATP6V0D2 or ATP6V0D1 or ATP6V0A2 or ATP6V0C
   MetaNetX MNXR96136 Closed in the default model.

2215. MAR07907
   de-Fuc form of PA6 [extracellular] → de-Fuc form of PA6 [lysosome]
   MetaNetX MNXR104154 Closed in the default model.

2216. MAR07927
   10-formyl-THF [cytosol] ⇌ 10-formyl-THF [lysosome]
   MetaNetX MNXR94672

2217. MAR08118
   pentaglutamyl-folate(DHF) [cytosol] → pentaglutamyl-folate(DHF) [lysosome]
   MetaNetX MNXR95068 Closed in the default model.

2218. MAR08131
   dihydrofolate [cytosol] ⇌ dihydrofolate [lysosome]
   MetaNetX MNXR97428

2219. MAR08196
   beta-GalNAc-globoside [cytosol] → beta-GalNAc-globoside [lysosome]
   MetaNetX MNXR95254 Closed in the default model.

2220. MAR08200
   alpha-GalNAc-globoside [cytosol] → alpha-GalNAc-globoside [lysosome]
   MetaNetX MNXR95231 Closed in the default model.

2221. MAR08203
   globoside [cytosol] ⇌ globoside [lysosome]
   MetaNetX MNXR100060

2222. MAR08208
   sulfatide galactocerebroside [cytosol] ⇌ sulfatide galactocerebroside [lysosome]
   MetaNetX MNXR104359

2223. MAR08216
   digalactosylceramide [cytosol] ⇌ digalactosylceramide [lysosome]
   MetaNetX MNXR97497

2224. MAR08370
   N-acetylgalactosamine [lysosome] → N-acetylgalactosamine [cytosol]
   MetaNetX MNXR95244

2225. MAR08193
   N-acetylgalactosamine [cytosol] → N-acetylgalactosamine [Golgi apparatus]
   MetaNetX MNXR95244 Closed in the default model.

2226. N-Acetylgalactosamine Export
   N-acetylgalactosamine [cytosol] → N-acetylgalactosamine [extracellular]
   Evidence: PMID 25901891

2227. MAR08588
   maltose [cytosol] → maltose [lysosome] Closed in the default model.

2228. MAR08590
   maltotriose [cytosol] → maltotriose [lysosome] Closed in the default model.

2229. MAR08753
   methanol [cytosol] → methanol [lysosome]
   Rhea 34874, 34871; MetaNetX MNXR101464 Closed in the default model.

2230. MAR08765
   galactose [lysosome] → galactose [cytosol]
   MetaNetX MNXR100035

2231. MAR04858
   galactose [cytosol] → galactose [extracellular]
   Genes: SLC2A3 or SLC2A1 or SLC2A8 or SLC2A2 or SLC2A10
   Evidence: PMID 11780753, 11882499, 12750891, 16669350, 1701966, 3399500
   MetaNetX MNXR100025 Closed in the default model.

2232. MAR08876
   galactose [extracellular] + Na+ [extracellular] → galactose [cytosol] + Na+ [cytosol]
   Genes: SLC5A9
   MetaNetX MNXR100017 Closed in the default model.

2233. D-Galactose Transport via Proton Symport, EC 2.4.1.92
   galactose [extracellular] + 2 H+ [extracellular] ⇌ galactose [cytosol] + 2 H+ [cytosol]
   Genes: SLC5A1
   Evidence: PMID 11024018, 11034615, 12748858, 2490366, 8063771
   MetaNetX MNXR100027

2234. MAR08877
   galactose [extracellular] + 2 Na+ [extracellular] → galactose [cytosol] + 2 Na+ [cytosol]
   Genes: SLC5A1
   MetaNetX MNXR100025 Closed in the default model.

2235. Transport of D-Galactose from Extracellular Space to Cytosol of Mucosal Cells in Small Intestine
   ATP [cytosol] + galactose [extracellular] + H2O [cytosol] + 2 Na+ [extracellular] → ADP [cytosol] + galactose [cytosol] + H+ [cytosol] + 2 Na+ [cytosol] + Pi [cytosol]
   Genes: SLC5A1
   Evidence: PMID 20522896, 14642859
   MetaNetX MNXR100011 Closed in the default model.

2236. MAR08858
   UDP [cytosol] ⇌ UDP [lysosome]
   MetaNetX MNXR105076

2237. MAR08875
   6-deoxy-L-galactose [lysosome] → 6-deoxy-L-galactose [cytosol]
   MetaNetX MNXR99706

2238. MAR08885
   glucose [lysosome] → glucose [cytosol]
   MetaNetX MNXR100188

2239. MAR05029
   glucose [cytosol] → glucose [extracellular]
   Genes: SLC2A3 or SLC2A9 or SLC2A1 or SLC2A11 or SLC2A8 or SLC5A2 or SLC2A5 or SLC2A12 or SLC2A6 or SLC2A2 or SLC2A14 or SLC2A4 or SLC2A7 or SLC2A10
   Evidence: PMID 11780753, 11780754, 11882499, 16314530, 16669350, 9770484
   MetaNetX MNXR100238 Closed in the default model.

2240. MAR05450
   glucose [extracellular] + Na+ [extracellular] → glucose [cytosol] + Na+ [cytosol]
   Genes: SLC5A9 or SLC5A2 or SLC5A12 or SLC5A10 or SLC5A11
   Evidence: PMID 12748858
   MetaNetX MNXR100240 Closed in the default model.

2241. MAR07675
   glucose [cytosol] ⇌ glucose [Golgi apparatus]
   Genes: SLC2A1
   MetaNetX MNXR100188

2242. MAR05027
   glucose [cytosol] ⇌ glucose [endoplasmic reticulum]
   Genes: SLC2A1
   Evidence: PMID 11780753, 11780754, 11882499, 16314530, 16669350, 9770484
   MetaNetX MNXR100188

2243. Glucose Transport via Membrane Vesicle, EC 3.2.1.31
   glucose [endoplasmic reticulum] → glucose [extracellular]
   Evidence: PMID 11882499
   MetaNetX MNXR100188 Closed in the default model.

2244. MAR08884
   glucose [extracellular] + 2 Na+ [extracellular] → glucose [cytosol] + 2 Na+ [cytosol]
   Genes: SLC5A1
   MetaNetX MNXR100241 Closed in the default model.

2245. Transport of D-Glucose  via Proton Symport, EC 3.2.1.50
   glucose [extracellular] + 2 H+ [extracellular] → glucose [cytosol] + 2 H+ [cytosol]
   Genes: SLC5A1
   Evidence: PMID 11024018, 11034615, 12748858, 2490366, 8063771
   MetaNetX MNXR100239 Closed in the default model.

2246. Transport of D-Glucose from Extracellular Space to Cytosol of Mucosal Cells in Small Intestine
   ATP [cytosol] + glucose [extracellular] + H2O [cytosol] + 2 Na+ [extracellular] → ADP [cytosol] + glucose [cytosol] + H+ [cytosol] + 2 Na+ [cytosol] + Pi [cytosol]
   Genes: SLC5A1
   Evidence: PMID 20522896, 14642859
   MetaNetX MNXR100225 Closed in the default model.

2247. MAR08908
   H+ [cytosol] + L-iduronic acid [cytosol] ⇌ H+ [lysosome] + L-iduronic acid [lysosome]
   Genes: SLC17A5
   MetaNetX MNXR100806

2248. MAR09672
   fatty acid pool [lysosome] → fatty acid pool [cytosol]

2249. MAR08720
   fatty acid pool [cytosol] → fatty acid pool [extracellular]
   MetaNetX MNXR103996 Closed in the default model.

2250. fatty acid pool transport (Cytosol to Peroxisome)
   fatty acid pool [cytosol] ⇌ fatty acid pool [peroxisome]

2251. MAR00612
   CDP-diacylglycerol-LD-PI pool [lysosome] → CDP-diacylglycerol-LD-PI pool [endoplasmic reticulum]

2252. MAR04961
   N-acetylglucosamine [lysosome] → N-acetylglucosamine [endoplasmic reticulum]
   Evidence: PMID 3988731, 6706970, 7050120 Closed in the default model.

2253. MAR05250
   PI pool [lysosome] → PI pool [endoplasmic reticulum]

2254. MAR00467
   PI pool [cytosol] ⇌ PI pool [endoplasmic reticulum]

2255. MAR05251
   PC-LD pool [lysosome] → PC-LD pool [endoplasmic reticulum]

2256. MAR00461
   PC-LD pool [cytosol] ⇌ PC-LD pool [endoplasmic reticulum]
   Genes: PCTP
   MetaNetX MNXR102409

2257. MAR05252
   PE-LD pool [lysosome] → PE-LD pool [endoplasmic reticulum]

2258. Transport of Lysophosphatidylethanolamine
   2 PE-LD pool [cytosol] ⇌ 2 PE-LD pool [endoplasmic reticulum]
   Genes: FABP1
   Evidence: PMID 9555061, 18511927, 9054409, 9082452, 19019918

2259. MAR05253
   PS-LD pool [lysosome] → PS-LD pool [endoplasmic reticulum]

2260. MAR00466
   PS-LD pool [cytosol] ⇌ PS-LD pool [endoplasmic reticulum]
   MetaNetX MNXR103316

2261. MAR05255
   2-lysolecithin pool [lysosome] → 2-lysolecithin pool [endoplasmic reticulum]

2262. MAR00462
   2-lysolecithin pool [cytosol] ⇌ 2-lysolecithin pool [endoplasmic reticulum]

2263. MAR09738
   (10Z)-heptadecenoic acid [lysosome] → (10Z)-heptadecenoic acid [cytosol] Closed in the default model.

2264. MAR09739
   (11Z,14Z)-eicosadienoic acid [lysosome] → (11Z,14Z)-eicosadienoic acid [cytosol] Closed in the default model.

2265. MAR09740
   (11Z,14Z,17Z)-eicosatrienoic acid [lysosome] → (11Z,14Z,17Z)-eicosatrienoic acid [cytosol] Closed in the default model.

2266. MAR09741
   (13Z)-eicosenoic acid [lysosome] → (13Z)-eicosenoic acid [cytosol] Closed in the default model.

2267. MAR09742
   (13Z)-octadecenoic acid [lysosome] → (13Z)-octadecenoic acid [cytosol] Closed in the default model.

2268. MAR09743
   (13Z,16Z)-docosadienoic acid [lysosome] → (13Z,16Z)-docosadienoic acid [cytosol] Closed in the default model.

2269. MAR09744
   (4Z,7Z,10Z,13Z,16Z)-DPA [lysosome] → (4Z,7Z,10Z,13Z,16Z)-DPA [cytosol] Closed in the default model.

2270. MAR09745
   (6Z,9Z)-octadecadienoic acid [lysosome] → (6Z,9Z)-octadecadienoic acid [cytosol] Closed in the default model.

2271. MAR09746
   (6Z,9Z,12Z,15Z,18Z)-TPA [lysosome] → (6Z,9Z,12Z,15Z,18Z)-TPA [cytosol] Closed in the default model.

2272. MAR09747
   (6Z,9Z,12Z,15Z,18Z,21Z)-THA [lysosome] → (6Z,9Z,12Z,15Z,18Z,21Z)-THA [cytosol] Closed in the default model.

2273. MAR09748
   (7Z)-octadecenoic acid [lysosome] → (7Z)-octadecenoic acid [cytosol] Closed in the default model.

2274. MAR09749
   (7Z)-tetradecenoic acid [lysosome] → (7Z)-tetradecenoic acid [cytosol] Closed in the default model.

2275. MAR09750
   (9E)-tetradecenoic acid [lysosome] → (9E)-tetradecenoic acid [cytosol] Closed in the default model.

2276. MAR09751
   (9Z,12Z,15Z,18Z)-TTA [lysosome] → (9Z,12Z,15Z,18Z)-TTA [cytosol] Closed in the default model.

2277. MAR09752
   (9Z,12Z,15Z,18Z,21Z)-TPA [lysosome] → (9Z,12Z,15Z,18Z,21Z)-TPA [cytosol] Closed in the default model.

2278. MAR09753
   10,13,16,19-docosatetraenoic acid [lysosome] → 10,13,16,19-docosatetraenoic acid [cytosol] Closed in the default model.

2279. MAR09754
   10,13,16-docosatriynoic acid [lysosome] → 10,13,16-docosatriynoic acid [cytosol] Closed in the default model.

2280. MAR09755
   12,15,18,21-tetracosatetraenoic acid [lysosome] → 12,15,18,21-tetracosatetraenoic acid [cytosol] Closed in the default model.

2281. MAR09756
   13,16,19-docosatrienoic acid [lysosome] → 13,16,19-docosatrienoic acid [cytosol] Closed in the default model.

2282. MAR09757
   7-palmitoleic acid [lysosome] → 7-palmitoleic acid [cytosol] Closed in the default model.

2283. MAR09758
   8,11-eicosadienoic acid [lysosome] → 8,11-eicosadienoic acid [cytosol] Closed in the default model.

2284. MAR09759
   9-eicosenoic acid [lysosome] → 9-eicosenoic acid [cytosol] Closed in the default model.

2285. MAR09760
   9-heptadecylenic acid [lysosome] → 9-heptadecylenic acid [cytosol] Closed in the default model.

2286. MAR09761
   adrenic acid [lysosome] → adrenic acid [cytosol] Closed in the default model.

2287. MAR09762
   arachidonate [lysosome] → arachidonate [cytosol] Closed in the default model.

2288. MAR09763
   behenic acid [lysosome] → behenic acid [cytosol] Closed in the default model.

2289. MAR09764
   cerotic acid [lysosome] → cerotic acid [cytosol] Closed in the default model.

2290. MAR09765
   cis-cetoleic acid [lysosome] → cis-cetoleic acid [cytosol] Closed in the default model.

2291. MAR09766
   cis-erucic acid [lysosome] → cis-erucic acid [cytosol] Closed in the default model.

2292. MAR09767
   cis-gondoic acid [lysosome] → cis-gondoic acid [cytosol] Closed in the default model.

2293. MAR09768
   cis-vaccenic acid [lysosome] → cis-vaccenic acid [cytosol] Closed in the default model.

2294. MAR09769
   DHA [lysosome] → DHA [cytosol] Closed in the default model.

2295. MAR09770
   dihomo-gamma-linolenate [lysosome] → dihomo-gamma-linolenate [cytosol] Closed in the default model.

2296. MAR09771
   DPA [lysosome] → DPA [cytosol] Closed in the default model.

2297. MAR09772
   eicosanoate [lysosome] → eicosanoate [cytosol] Closed in the default model.

2298. MAR09773
   elaidate [lysosome] → elaidate [cytosol] Closed in the default model.

2299. MAR09774
   EPA [lysosome] → EPA [cytosol] Closed in the default model.

2300. MAR09775
   gamma-linolenate [lysosome] → gamma-linolenate [cytosol] Closed in the default model.

2301. MAR09776
   henicosanoic acid [lysosome] → henicosanoic acid [cytosol] Closed in the default model.

2302. MAR09777
   lauric acid [lysosome] → lauric acid [cytosol] Closed in the default model.

2303. MAR09778
   lignocerate [lysosome] → lignocerate [cytosol] Closed in the default model.

2304. MAR09779
   linoleate [lysosome] → linoleate [cytosol] Closed in the default model.

2305. MAR09780
   linolenate [lysosome] → linolenate [cytosol] Closed in the default model.

2306. MAR09781
   margaric acid [lysosome] → margaric acid [cytosol] Closed in the default model.

2307. MAR09782
   mead acid [lysosome] → mead acid [cytosol] Closed in the default model.

2308. MAR09783
   myristic acid [lysosome] → myristic acid [cytosol] Closed in the default model.

2309. MAR09784
   nervonic acid [lysosome] → nervonic acid [cytosol] Closed in the default model.

2310. MAR00339
   ATP [cytosol] + H2O [cytosol] + nervonic acid [cytosol] → ADP [cytosol] + H+ [cytosol] + nervonic acid [extracellular] + Pi [cytosol]
   Genes: ABCA1 Closed in the default model.

2311. MAR00336
   nervonic acid [extracellular] → nervonic acid [cytosol]
   Genes: SLC27A6 or FABP3 or SLC27A1 or CD36 or SLC27A3 or FABP2 or FABP1 or FABP7 or FABP5 or SLC27A4 or FABP6 or FABP4 or FABP12 or FABP9

2312. MAR08947, EC 6.2.1.-
   Na+ [extracellular] + nervonic acid [extracellular] → Na+ [cytosol] + nervonic acid [cytosol]
   Genes: SLC27A6 or SLC27A1 or SLC27A3 or SLC27A4
   MetaNetX MNXR99460 Closed in the default model.

2313. Transport of 15-Tetracosenoate, Diffusion
   ATP [cytosol] + H2O [cytosol] + nervonic acid [extracellular] → ADP [cytosol] + H+ [cytosol] + nervonic acid [cytosol] + Pi [cytosol]
   Genes: SLC27A5 or SLC27A6 or SLC27A1 or SLC27A2 or SLC27A3 or SLC27A4
   Evidence: PMID 16868315, 17901542, 16357361, 17495600 Closed in the default model.

2314. MAR09785
   nonadecylic acid [lysosome] → nonadecylic acid [cytosol] Closed in the default model.

2315. MAR00281
   ATP [cytosol] + H2O [cytosol] + nonadecylic acid [cytosol] → ADP [cytosol] + H+ [cytosol] + nonadecylic acid [extracellular] + Pi [cytosol]
   Genes: ABCA1 Closed in the default model.

2316. MAR00278
   nonadecylic acid [extracellular] → nonadecylic acid [cytosol]
   Genes: SLC27A6 or FABP3 or SLC27A1 or CD36 or SLC27A3 or FABP2 or FABP1 or FABP7 or FABP5 or SLC27A4 or FABP6 or FABP4 or FABP12 or FABP9

2317. MAR09786
   oleate [lysosome] → oleate [cytosol] Closed in the default model.

2318. MAR00265
   ATP [cytosol] + H2O [cytosol] + oleate [cytosol] → ADP [cytosol] + H+ [cytosol] + oleate [extracellular] + Pi [cytosol]
   Genes: ABCA1
   Evidence: PMID 16858612
   MetaNetX MNXR105488

2319. MAR00262
   oleate [extracellular] → oleate [cytosol]
   Genes: SLC27A6 or FABP3 or SLC27A1 or CD36 or SLC27A3 or FABP2 or FABP1 or FABP7 or FABP5 or SLC27A4 or FABP6 or FABP4 or FABP12 or FABP9
   Evidence: PMID 12883891, 12856180, 11023036, 1554704, 18021224, 4553030, 793184, 8725559, 8781017, 12739169
   MetaNetX MNXR99110 Closed in the default model.

2320. Transport of Octadecenoyl Coeznyme A into the Enterocytes
   2 oleate [cytosol] → 2 oleate [endoplasmic reticulum]
   Genes: FABP1
   Evidence: PMID 9555061, 18511927, 9054409, 9082452, 19019918
   MetaNetX MNXR102145 Closed in the default model.

2321. MAR08940, EC 6.2.1.-
   Na+ [extracellular] + oleate [extracellular] → Na+ [cytosol] + oleate [cytosol]
   Genes: SLC27A6 or SLC27A1 or SLC27A3 or SLC27A4
   MetaNetX MNXR99453 Closed in the default model.

2322. Uptake of Octadecenoate
   ATP [cytosol] + CoA [cytosol] + oleate [extracellular] → AMP [cytosol] + oleoyl-CoA [cytosol] + PPi [cytosol]
   Genes: SLC27A4
   Evidence: PMID 10518211, 20086080, 12856180, 26635907
   MetaNetX MNXR102175 Closed in the default model.

2323. Fatty Acid Intracellular Transport
   oleoyl-CoA [cytosol] ⇌ oleoyl-CoA [peroxisome]
   MetaNetX MNXR102156

2324. Postulated Transport Reaction, EC 2.3.1.86
   oleoyl-CoA [cytosol] ⇌ oleoyl-CoA [mitochondria]
   MetaNetX MNXR102156

2325. MAR09787
   omega-3-arachidonic acid [lysosome] → omega-3-arachidonic acid [cytosol] Closed in the default model.

2326. MAR00359
   ATP [cytosol] + H2O [cytosol] + omega-3-arachidonic acid [cytosol] → ADP [cytosol] + H+ [cytosol] + omega-3-arachidonic acid [extracellular] + Pi [cytosol]
   Genes: ABCA1 Closed in the default model.

2327. MAR00356
   omega-3-arachidonic acid [extracellular] → omega-3-arachidonic acid [cytosol]
   Genes: SLC27A6 or FABP3 or SLC27A1 or CD36 or SLC27A3 or FABP2 or FABP1 or FABP7 or FABP5 or SLC27A4 or FABP6 or FABP4 or FABP12 or FABP9

2328. MAR09788
   palmitate [lysosome] → palmitate [cytosol] Closed in the default model.

2329. MAR09789
   palmitolate [lysosome] → palmitolate [cytosol] Closed in the default model.

2330. MAR09790
   pentadecylic acid [lysosome] → pentadecylic acid [cytosol] Closed in the default model.

2331. MAR00215
   ATP [cytosol] + H2O [cytosol] + pentadecylic acid [cytosol] → ADP [cytosol] + H+ [cytosol] + pentadecylic acid [extracellular] + Pi [cytosol]
   Genes: ABCA1 Closed in the default model.

2332. MAR00212
   pentadecylic acid [extracellular] → pentadecylic acid [cytosol]
   Genes: SLC27A6 or FABP3 or SLC27A1 or CD36 or SLC27A3 or FABP2 or FABP1 or FABP7 or FABP5 or SLC27A4 or FABP6 or FABP4 or FABP12 or FABP9

2333. MAR09791
   physeteric acid [lysosome] → physeteric acid [cytosol] Closed in the default model.

2334. MAR00211
   ATP [cytosol] + H2O [cytosol] + physeteric acid [cytosol] → ADP [cytosol] + H+ [cytosol] + physeteric acid [extracellular] + Pi [cytosol]
   Genes: ABCA1

2335. MAR00208
   physeteric acid [extracellular] → physeteric acid [cytosol]
   Genes: SLC27A6 or FABP3 or SLC27A1 or CD36 or SLC27A3 or FABP2 or FABP1 or FABP7 or FABP5 or SLC27A4 or FABP6 or FABP4 or FABP12 or FABP9 Closed in the default model.

2336. MAR09792
   stearate [lysosome] → stearate [cytosol] Closed in the default model.

2337. MAR00253
   ATP [cytosol] + H2O [cytosol] + stearate [cytosol] → ADP [cytosol] + H+ [cytosol] + Pi [cytosol] + stearate [extracellular]
   Genes: ABCA1
   Evidence: PMID 16858612
   MetaNetX MNXR105489

2338. MAR00248
   stearate [extracellular] → stearate [cytosol]
   Genes: SLC27A6 or FABP3 or SLC27A1 or CD36 or SLC27A3 or FABP2 or FABP1 or FABP7 or FABP5 or SLC27A4 or FABP6 or FABP4 or FABP12 or FABP9
   Evidence: PMID 12883891, 12856180, 11023036, 1554704, 18021224, 4553030, 793184, 8725559, 8781017, 12739169
   MetaNetX MNXR104604 Closed in the default model.

2339. MAR08941, EC 6.2.1.-
   Na+ [extracellular] + stearate [extracellular] → Na+ [cytosol] + stearate [cytosol]
   Genes: SLC27A6 or SLC27A1 or SLC27A3 or SLC27A4
   MetaNetX MNXR99454 Closed in the default model.

2340. Uptake of Octadecanoate (N-C18:0)
   ATP [cytosol] + CoA [cytosol] + stearate [extracellular] → AMP [cytosol] + PPi [cytosol] + stearoyl-CoA [cytosol]
   Evidence: PMID 10518211, 20086080, 12856180, 26635907
   MetaNetX MNXR102141 Closed in the default model.

2341. Fatty Acid Intracellular Transport, EC 2.4.99.7
   stearoyl-CoA [cytosol] ⇌ stearoyl-CoA [peroxisome]
   MetaNetX MNXR104598

2342. Transport of Stearoyl Coenzyme A from Cytosol to Peroxisomes
   ATP [cytosol] + H2O [cytosol] + stearoyl-CoA [cytosol] → ADP [cytosol] + H+ [cytosol] + Pi [cytosol] + stearoyl-CoA [peroxisome]
   Genes: ABCD1
   MetaNetX MNXR104597

2343. MAR09793
   stearidonic acid [lysosome] → stearidonic acid [cytosol]
   Genes: SLC27A5 Closed in the default model.

2344. MAR00355
   ATP [cytosol] + H2O [cytosol] + stearidonic acid [cytosol] → ADP [cytosol] + H+ [cytosol] + Pi [cytosol] + stearidonic acid [extracellular]
   Genes: ABCA1 Closed in the default model.

2345. MAR00352
   stearidonic acid [extracellular] → stearidonic acid [cytosol]
   Genes: SLC27A6 or FABP3 or SLC27A1 or CD36 or SLC27A3 or FABP2 or FABP1 or FABP7 or FABP5 or SLC27A4 or FABP6 or FABP4 or FABP12 or FABP9

2346. MAR09794
   tricosanoic acid [lysosome] → tricosanoic acid [cytosol] Closed in the default model.

2347. MAR00329
   ATP [cytosol] + H2O [cytosol] + tricosanoic acid [cytosol] → ADP [cytosol] + H+ [cytosol] + Pi [cytosol] + tricosanoic acid [extracellular]
   Genes: ABCA1 Closed in the default model.

2348. MAR00326
   tricosanoic acid [extracellular] → tricosanoic acid [cytosol]
   Genes: SLC27A6 or FABP3 or SLC27A1 or CD36 or SLC27A3 or FABP2 or FABP1 or FABP7 or FABP5 or SLC27A4 or FABP6 or FABP4 or FABP12 or FABP9

2349. MAR09795
   tridecylic acid [lysosome] → tridecylic acid [cytosol] Closed in the default model.

2350. MAR00194
   ATP [cytosol] + H2O [cytosol] + tridecylic acid [cytosol] → ADP [cytosol] + H+ [cytosol] + Pi [cytosol] + tridecylic acid [extracellular]
   Genes: ABCA1 Closed in the default model.

2351. MAR00191
   tridecylic acid [extracellular] → tridecylic acid [cytosol]
   Genes: SLC27A6 or FABP3 or SLC27A1 or CD36 or SLC27A3 or FABP2 or FABP1 or FABP7 or FABP5 or SLC27A4 or FABP6 or FABP4 or FABP12 or FABP9

2352. MAR09796
   ximenic acid [lysosome] → ximenic acid [cytosol] Closed in the default model.

2353. MAR00347
   ATP [cytosol] + H2O [cytosol] + ximenic acid [cytosol] → ADP [cytosol] + H+ [cytosol] + Pi [cytosol] + ximenic acid [extracellular]
   Genes: ABCA1 Closed in the default model.

2354. MAR00344
   ximenic acid [extracellular] → ximenic acid [cytosol]
   Genes: SLC27A6 or FABP3 or SLC27A1 or CD36 or SLC27A3 or FABP2 or FABP1 or FABP7 or FABP5 or SLC27A4 or FABP6 or FABP4 or FABP12 or FABP9

2355. MAR00731
   ceramide pool [cytosol] → ceramide pool [Golgi apparatus]
   Genes: CERT1

2356. MAR00732
   CoA [cytosol] ⇌ CoA [Golgi apparatus]
   MetaNetX MNXR96815

2357. MAR00918
   UDP-galactose [cytosol] + UMP [Golgi apparatus] ⇌ UDP-galactose [Golgi apparatus] + UMP [cytosol]
   Genes: SLC35A3 or SLC35D2 or SLC35B4 or SLC35D2-HSD17B3
   MetaNetX MNXR105067

2358. MAR07715
   UMP [cytosol] → UMP [lysosome]
   Rhea 27929, 27926 Closed in the default model.

2359. MAR07204
   UDP-glucuronate [cytosol] + UMP [Golgi apparatus] ⇌ UDP-glucuronate [Golgi apparatus] + UMP [cytosol]
   MetaNetX MNXR105065

2360. MAR07433
   UDP-N-acetyl-D-galactosamine [cytosol] + UMP [Golgi apparatus] ⇌ UDP-N-acetyl-D-galactosamine [Golgi apparatus] + UMP [cytosol]
   Genes: SLC35A2
   MetaNetX MNXR105081

2361. MAR07434
   UDP-N-acetylglucosamine [cytosol] + UMP [Golgi apparatus] ⇌ UDP-N-acetylglucosamine [Golgi apparatus] + UMP [cytosol]
   Genes: SLC35D2 or SLC35D2-HSD17B3
   MetaNetX MNXR105086

2362. MAR04880
   UDP-glucuronate [cytosol] + UMP [endoplasmic reticulum] ⇌ UDP-glucuronate [endoplasmic reticulum] + UMP [cytosol]
   Genes: SLC35D1
   Evidence: PMID 9759482
   MetaNetX MNXR105065

2363. MAR04123
   UDP-glucuronate [cytosol] ⇌ UDP-glucuronate [endoplasmic reticulum]
   Evidence: PMID 16611737, 18307097
   MetaNetX MNXR105066

2364. MAR08859
   UMP [cytosol] → UMP [endoplasmic reticulum]
   Rhea 27929, 27926; MetaNetX MNXR105127 Closed in the default model.

2365. MAR04879
   UDP-glucose [cytosol] + UMP [endoplasmic reticulum] → UDP-glucose [endoplasmic reticulum] + UMP [cytosol]
   Evidence: PMID 9759482
   MetaNetX MNXR105067 Closed in the default model.

2366. MAR04878
   UDP-glucose [cytosol] ⇌ UDP-glucose [endoplasmic reticulum]
   Evidence: PMID 7050120
   MetaNetX MNXR105071

2367. MAR04881
   UDP-N-acetylglucosamine [cytosol] + UMP [endoplasmic reticulum] → UDP-N-acetylglucosamine [endoplasmic reticulum] + UMP [cytosol]
   Genes: SLC35D2 or SLC35D2-HSD17B3
   Evidence: PMID 12759756, 17466261, 9759482
   MetaNetX MNXR105086

2368. MAR06385
   UDP-galactose [cytosol] + UMP [endoplasmic reticulum] → UDP-galactose [endoplasmic reticulum] + UMP [cytosol]
   Genes: SLC35A2
   Evidence: PMID 12759756
   MetaNetX MNXR105062

2369. MAR04892
   H2O [cytosol] ⇌ H2O [Golgi apparatus]
   Rhea 29670, 29667; MetaNetX MNXR98641

2370. MAR04955
   disialyl-T antigen [Golgi apparatus] → disialyl-T antigen [cytosol] Closed in the default model.

2371. MAR07173
   disialyl-T antigen [cytosol] → disialyl-T antigen [extracellular] Closed in the default model.

2372. MAR07201
   Xyl-L-Ser-[protein] [endoplasmic reticulum] → Xyl-L-Ser-[protein] [Golgi apparatus]
   MetaNetX MNXR105244

2373. MAR07431
   [protein]-L-serine [cytosol] → [protein]-L-serine [Golgi apparatus] Closed in the default model.

2374. MAR07437
   sialyl-Tn antigen [Golgi apparatus] → sialyl-Tn antigen [cytosol] Closed in the default model.

2375. MAR07184
   sialyl-Tn antigen [cytosol] → sialyl-Tn antigen [extracellular] Closed in the default model.

2376. MAR07693
   CMP [Golgi apparatus] + CMP-N-acetylneuraminate [cytosol] ⇌ CMP [cytosol] + CMP-N-acetylneuraminate [Golgi apparatus]
   Genes: SLC35A1
   MetaNetX MNXR96801

2377. MAR07740
   PAPS [cytosol] ⇌ PAPS [Golgi apparatus]
   Genes: SLC35B2
   MetaNetX MNXR102380

2378. MAR07743
   GDP [cytosol] + H+ [cytosol] ⇌ GDP [Golgi apparatus] + H+ [Golgi apparatus]
   Genes: KPNA6 or XPO7 or XPO6

2379. MAR07793
   H+ [cytosol] → H+ [Golgi apparatus]
   Rhea 34982, 34979; MetaNetX MNXR100765 Closed in the default model.

2380. MAR08084
   cGMP [cytosol] → cGMP [Golgi apparatus] Closed in the default model.

2381. MAR08086
   cAMP [cytosol] → cAMP [Golgi apparatus] Closed in the default model.

2382. MAR08153
   gal-glcnac-gal-globoside [cytosol] → gal-glcnac-gal-globoside [Golgi apparatus]
   MetaNetX MNXR99935 Closed in the default model.

2383. MAR08157
   sialyl(1,3)-sialyl(2,6)-galactosylgloboside [cytosol] → sialyl(1,3)-sialyl(2,6)-galactosylgloboside [Golgi apparatus]
   MetaNetX MNXR95280 Closed in the default model.

2384. MAR08160
   sialyl(2,3)-sialyl(2,6)-galactosylgloboside [cytosol] → sialyl(2,3)-sialyl(2,6)-galactosylgloboside [Golgi apparatus]
   MetaNetX MNXR95282 Closed in the default model.

2385. MAR08163
   disialylgalactosylgloboside [cytosol] ⇌ disialylgalactosylgloboside [Golgi apparatus]
   MetaNetX MNXR95286

2386. MAR08195
   beta-GalNAc-globoside [cytosol] → beta-GalNAc-globoside [Golgi apparatus]
   MetaNetX MNXR95254 Closed in the default model.

2387. MAR08199
   alpha-GalNAc-globoside [cytosol] → alpha-GalNAc-globoside [Golgi apparatus]
   MetaNetX MNXR95231 Closed in the default model.

2388. MAR08205
   D-galactosyl-N-acylsphingosine [cytosol] ⇌ D-galactosyl-N-acylsphingosine [Golgi apparatus]
   MetaNetX MNXR100014

2389. MAR08207
   sulfatide galactocerebroside [cytosol] ⇌ sulfatide galactocerebroside [Golgi apparatus]
   MetaNetX MNXR104359

2390. MAR08213
   digalactosylceramidesulfate [cytosol] → digalactosylceramidesulfate [Golgi apparatus]
   MetaNetX MNXR97466 Closed in the default model.

2391. MAR08215
   digalactosylceramide [cytosol] → digalactosylceramide [Golgi apparatus]
   MetaNetX MNXR97482 Closed in the default model.

2392. MAR08222
   fucosyl-galactosylgloboside [cytosol] → fucosyl-galactosylgloboside [Golgi apparatus]
   MetaNetX MNXR99705 Closed in the default model.

2393. MAR08230
   9-O-acetylated-GD3 [cytosol] ⇌ 9-O-acetylated-GD3 [Golgi apparatus]
   MetaNetX MNXR102104

2394. MAR08232
   9-O-acetylated-GT3 [cytosol] ⇌ 9-O-acetylated-GT3 [Golgi apparatus]
   MetaNetX MNXR102106

2395. MAR08241
   SM pool [cytosol] → SM pool [Golgi apparatus]
   MetaNetX MNXR104488 Closed in the default model.

2396. Vesicle Transport of Sphingomyelin from Golgi to Extracellular
   SM pool [Golgi apparatus] → SM pool [extracellular]

2397. Endocytosis of Sphingomyelin
   ATP [lysosome] + H2O [lysosome] + SM pool [extracellular] → ADP [lysosome] + H+ [lysosome] + Pi [lysosome] + SM pool [lysosome]

2398. MAR08252
   galgalgalthcrm heparan sulfate [cytosol] → galgalgalthcrm heparan sulfate [Golgi apparatus]
   MetaNetX MNXR99974 Closed in the default model.

2399. MAR08265
   fucacgalfucgalacglcgalgluside heparan sulfate [cytosol] ⇌ fucacgalfucgalacglcgalgluside heparan sulfate [Golgi apparatus]
   MetaNetX MNXR99685

2400. MAR08269
   fucgalfucgalacglcgalgluside heparan sulfate [cytosol] ⇌ fucgalfucgalacglcgalgluside heparan sulfate [Golgi apparatus]
   MetaNetX MNXR99700

2401. MAR08272
   glycolipid [cytosol] ⇌ glycolipid [Golgi apparatus]
   MetaNetX MNXR99680

2402. MAR08282
   galfuc12gal14acglcgalgluside heparan sulfate [cytosol] → galfuc12gal14acglcgalgluside heparan sulfate [Golgi apparatus]
   MetaNetX MNXR99968 Closed in the default model.

2403. MAR08289
   type III A glycolipid [cytosol] → type III A glycolipid [Golgi apparatus]
   MetaNetX MNXR95237 Closed in the default model.

2404. MAR08296
   type IIIAb [cytosol] → type IIIAb [Golgi apparatus]
   MetaNetX MNXR95239 Closed in the default model.

2405. MAR08299
   galfucgalacglcgal14acglcgalgluside heparan sulfate [cytosol] → galfucgalacglcgal14acglcgalgluside heparan sulfate [Golgi apparatus]
   MetaNetX MNXR99970 Closed in the default model.

2406. Blood Group Intracellular Transport, EC 3.2.1.23
   galfucgalacglcgal14acglcgalgluside heparan sulfate [Golgi apparatus] → G00083 [cytosol]
   MetaNetX MNXR99968 Closed in the default model.

2407. MAR09646
   G00083 [cytosol] → G00083 [extracellular] Closed in the default model.

2408. MAR08303
   galgalfucfucgalacglcgalacglcgal14acglcgalgluside heparan sulfate [cytosol] → galgalfucfucgalacglcgalacglcgal14acglcgalgluside heparan sulfate [Golgi apparatus]
   MetaNetX MNXR99972 Closed in the default model.

2409. MAR08310
   fucfucfucgalacglc13galacglcgal14acglcgalgluside heparan sulfate [cytosol] → fucfucfucgalacglc13galacglcgal14acglcgalgluside heparan sulfate [Golgi apparatus]
   MetaNetX MNXR99694 Closed in the default model.

Subsystem: Transport reactions